Fructose and mannose metabolism in Saccharomyces cerevisiae S288C
Subsystem of yeast801 (daiki-ida/FastKnock), a genome-scale metabolic model of Saccharomyces cerevisiae S288C. It holds 18 reactions and 17 genes.

reaction | equation | compartment | EC | gene rule | PMID
r_0322: D-fructose 1-phosphate D-glyceraldehyde-3-phosphate-lyase | D-fructose 1-phosphate ⇌ D-glyceraldehyde + dihydroxyacetone phosphate | cytoplasm | 4.1.2.13 | FBA1 [YKL060C] | -
r_0450: fructose-bisphosphate aldolase | D-fructose 1,6-bisphosphate ⇌ dihydroxyacetone phosphate + glyceraldehyde 3-phosphate | cytoplasm | 4.1.2.13 | FBA1 [YKL060C] | 8435847
r_0990: sedoheptulose 1,7-bisphosphate D-glyceraldehyde-3-phosphate-lyase | sedoheptulose 1,7-bisphosphate ⇌ D-erythrose 4-phosphate + dihydroxyacetone phosphate | cytoplasm | 4.1.2.13 | FBA1 [YKL060C] | -
r_1054: triose-phosphate isomerase | dihydroxyacetone phosphate ⇌ glyceraldehyde 3-phosphate | cytoplasm | 5.3.1.1 | TPI1 [YDR050C] | 6759603
r_0323: D-sorbitol dehydrogenase (D-fructose producing) | D-glucitol + NAD → D-fructose + H+ + NADH | cytoplasm | 1.1.1.14 | SOR1 [YJR159W] | -
r_0533: hexokinase (D-fructose:ATP) | ATP + D-fructose → ADP + D-fructose 6-phosphate + H+ | cytoplasm | 2.7.1.1 | HXK1 [YFR053C] or HXK2 [YGL253W] | -
r_0090: 6-phosphofructo-2-kinase | ATP + D-fructose 6-phosphate → ADP + beta-D-fructose 2,6-bisphosphate + H+ | cytoplasm | 2.7.1.105 | PFK26 [YIL107C] or PFK27 [YOL136C] | -
r_0448: fructose-2,6-bisphosphate 2-phosphatase | beta-D-fructose 2,6-bisphosphate + H2O → D-fructose 6-phosphate + phosphate | cytoplasm | 3.1.3.46 | FBP26 [YJL155C] | -
r_0723: mannose-6-phosphate isomerase | D-mannose 6-phosphate ⇌ D-fructose 6-phosphate | cytoplasm | 5.3.1.8 | PMI40 [YER003C] | -
r_0886: phosphofructokinase | ATP + D-fructose 6-phosphate → ADP + D-fructose 1,6-bisphosphate + H+ | cytoplasm | 2.7.1.11 | PFK2 [YMR205C] or (PFK1 [YGR240C] and PFK2 [YMR205C]) | 3007939
r_0449: fructose-bisphosphatase | D-fructose 1,6-bisphosphate + H2O → D-fructose 6-phosphate + phosphate | cytoplasm | 3.1.3.11 | FBP1 [YLR377C] | -
r_0354: dihydroxyacetone kinase | ATP + glycerone → ADP + dihydroxyacetone phosphate + H+ | cytoplasm | 2.7.1.28, 2.7.1.29 | DAK2 [YFL053W] or DAK1 [YML070W] | -
r_0534: hexokinase (D-glucose:ATP) | ATP + D-glucose → ADP + D-glucose 6-phosphate + H+ | cytoplasm | 2.7.1.1, 2.7.1.2 | GLK1 [YCL040W] or HXK1 [YFR053C] or HXK2 [YGL253W] | 6394965
r_0535: hexokinase (D-mannose:ATP) | ATP + D-mannose → ADP + D-mannose 6-phosphate + H+ | cytoplasm | 2.7.1.1 | HXK1 [YFR053C] or HXK2 [YGL253W] | -
r_0902: phosphomannomutase | D-mannose 1-phosphate ⇌ D-mannose 6-phosphate | cytoplasm | 5.4.2.8 | SEC53 [YFL045C] | -
r_0691: L-sorbitol dehydrogenase (L-sorbose-producing) | L-glucitol + NAD → H+ + L-sorbose + NADH | cytoplasm | 1.1.1.14 | SOR1 [YJR159W] | -
r_0722: mannose-1-phosphate guanylyltransferase | D-mannose 1-phosphate + GTP + H+ → diphosphate + GDP-alpha-D-mannose | cytoplasm | 2.7.7.13 | PSA1 [YDL055C] | -
r_0887: phosphofructokinase (s7p) | ATP + sedoheptulose 7-phosphate → ADP + H+ + sedoheptulose 1,7-bisphosphate | cytoplasm | 2.7.1.11 | PFK2 [YMR205C] or (PFK1 [YGR240C] and PFK2 [YMR205C]) | -